glycogen degradation I in an organism or community that the file does not name
Subsystem of Rectum.out.p_ctg.gfa.seq.fa.len.circular.fa.179 (ParkinsonLab/ChickenGIT_modeling), a genome-scale metabolic model of an organism or community that the file does not name. It holds 8 reactions and 2 genes.

- Ribose 1-phosphate ⇌ ribose-5-phosphate in the cytosol. D-Ribose 1,5-phosphomutase (EC 5.4.2.2, 2.7.5.1), encoded by Rectum_out_p_ctg_gfa_seq_fa_len_circular_544632_543106. MetaNetX MNXR106810.
- alpha-D-Hexose 1-phosphate ⇌ alpha-D-Hexose 6-phosphate in the cytosol. alpha-D-Hexose 1-phosphate 1,6-phosphomutase (EC 5.4.2.2, 2.7.5.1), encoded by Rectum_out_p_ctg_gfa_seq_fa_len_circular_544632_543106. KEGG R03319; MetaNetX MNXR108091.
- Phosphate + Starch → Glucose-1-phosphate + Amylose in the cytosol. 1,4-alpha-D-Glucan:orthophosphate alpha-D-glucosyltransferase (EC 2.4.1.1), encoded by Rectum_out_p_ctg_gfa_seq_fa_len_circular_1228769_1230838.
- Glucose-1-phosphate ⇌ D-glucose-6-phosphate in the cytosol. alpha-D-Glucose 1-phosphate 1,6-phosphomutase (EC 5.4.2.2, 2.7.5.1), encoded by Rectum_out_p_ctg_gfa_seq_fa_len_circular_544632_543106. KEGG R08639; MetaNetX MNXR102548.
- Phosphate + branching glycogen ⇌ Glucose-1-phosphate + glycogen(n-1)branch in the cytosol. glycogen phosphorylase (EC 2.4.1.1), encoded by Rectum_out_p_ctg_gfa_seq_fa_len_circular_1228769_1230838.
- Glucose-1-phosphate ⇌ beta-D-Glucose 6-phosphate in the cytosol. alpha-D-glucose 1,6-phosphomutase (EC 5.4.2.2, 2.7.5.1), encoded by Rectum_out_p_ctg_gfa_seq_fa_len_circular_544632_543106.
- Ribose 1-phosphate ⇌ alpha-D-Ribose 5-phosphate in the cytosol. D-Ribose 1,5-phosphomutase (EC 5.4.2.2, 2.7.5.1), encoded by Rectum_out_p_ctg_gfa_seq_fa_len_circular_544632_543106.
- Phosphate + Dextrin → Glucose-1-phosphate + Amylose in the cytosol. R06185 (EC 2.4.1.1), encoded by Rectum_out_p_ctg_gfa_seq_fa_len_circular_1228769_1230838.

Genes: Rectum_out_p_ctg_gfa_seq_fa_len_circular_544632_543106, Rectum_out_p_ctg_gfa_seq_fa_len_circular_1228769_1230838